A KEGG organism pathway
Organism: Streptococcus didelphis (Prokaryotes > Bacteria > Bacilli > Streptococcus)
Genes are placed on KEGG's reference pathway by orthology. The organism may not use every step.
Only part of this genome's gene assignments is listed here.

## Reaction sequence 1
(1) L-Serine => O-Acetyl-L-serine. L-Serine + Acetyl-CoA <=> O-Acetyl-L-serine + CoA (R00586, EC 2.3.1.30). Catalysed by serine O-acetyltransferase: cysE (N1495_00760).
(2) O-Acetyl-L-serine + Hydrogen sulfide => L-Cysteine. O-Acetyl-L-serine + Hydrogen sulfide <=> L-Cysteine + Acetate (R00897, EC 2.5.1.47). Catalysed by cysteine synthase: cysK (N1495_07885).

## Reaction sequence 2 (genes listed for only part of it)
(1) Glycerone phosphate <=> D-Glyceraldehyde 3-phosphate. D-Glyceraldehyde 3-phosphate <=> Glycerone phosphate (R01015, EC 5.3.1.1). Catalysed by triosephosphate isomerase (TIM): tpiA (N1495_06565).
(2) D-Glyceraldehyde 3-phosphate <=> 3-Phospho-D-glyceroyl phosphate. D-Glyceraldehyde 3-phosphate + Orthophosphate + NAD+ <=> 3-Phospho-D-glyceroyl phosphate + NADH + H+ (R01061, EC 1.2.1.12). Catalysed by glyceraldehyde 3-phosphate dehydrogenase (phosphorylating): gap (N1495_01820).
(3) 3-Phospho-D-glyceroyl phosphate <=> 3-Phospho-D-glycerate. Reaction R01512.
(4) 3-Phospho-D-glycerate <=> 2-Phospho-D-glycerate. 2-Phospho-D-glycerate <=> 3-Phospho-D-glycerate (R01518, EC 5.4.2.11). Catalysed by 2,3-bisphosphoglycerate-dependent phosphoglycerate mutase: N1495_03700.
(5) 2-Phospho-D-glycerate <=> Phosphoenolpyruvate. 2-Phospho-D-glycerate <=> Phosphoenolpyruvate + H2O (R00658, EC 4.2.1.11). Catalysed by enolase 1/2/3: eno (N1495_06340).
(6) Phosphoenolpyruvate => Pyruvate. ATP + Pyruvate <=> ADP + Phosphoenolpyruvate (R00200, EC 2.7.1.40). Catalysed by pyruvate kinase: pyk (N1495_04900).

## Reaction sequence 3 (genes listed for only part of it)
(1) D-Fructose 6-phosphate + D-Glyceraldehyde 3-phosphate <=> D-Erythrose 4-phosphate + D-Xylulose 5-phosphate (R01067, EC 2.2.1.1). Catalysed by transketolase: tkt (N1495_08100).
(2) D-Erythrose 4-phosphate + D-Fructose 6-phosphate <=> Sedoheptulose 7-phosphate + D-Glyceraldehyde 3-phosphate. Reaction R08575.
(3) Sedoheptulose 7-phosphate + D-Glyceraldehyde 3-phosphate <=> D-Ribose 5-phosphate + D-Xylulose 5-phosphate (R01641, EC 2.2.1.1). Catalysed by transketolase: tkt.
(4) D-Xylulose 5-phosphate <=> D-Ribulose 5-phosphate. Reaction R01529.
(5) D-Ribulose 5-phosphate <=> D-Ribose 5-phosphate. D-Ribose 5-phosphate <=> D-Ribulose 5-phosphate (R01056, EC 5.3.1.6). Catalysed by ribose 5-phosphate isomerase A: rpiA (N1495_04640).

## Reaction sequence 4 (genes listed for only part of it)
(1) D-Ribulose 5-phosphate + Formaldehyde <=> D-arabino-Hex-3-ulose 6-phosphate. Reaction R05338.
(2) D-arabino-Hex-3-ulose 6-phosphate <=> D-Fructose 6-phosphate. Reaction R05339.
(3) D-Fructose 6-phosphate <=> D-Fructose 1,6-bisphosphate. ATP + D-Fructose 6-phosphate <=> ADP + D-Fructose 1,6-bisphosphate (R00756, EC 2.7.1.11). Catalysed by 6-phosphofructokinase 1: pfkA (N1495_04895).
(4) D-Fructose 1,6-bisphosphate <=> D-Glyceraldehyde 3-phosphate. D-Fructose 1,6-bisphosphate <=> Glycerone phosphate + D-Glyceraldehyde 3-phosphate (R01068, EC 4.1.2.13). Catalysed by fructose-bisphosphate aldolase, class II: N1495_00270.

## Reaction sequence 5 (genes listed for only part of it)
(1) L-Glutamate => L-Glutamyl 5-phosphate. ATP + L-Glutamate <=> ADP + L-Glutamyl 5-phosphate (R00239, EC 2.7.2.11). Catalysed by glutamate 5-kinase: proB (N1495_08080).
(2) L-Glutamyl 5-phosphate => L-Glutamate 5-semialdehyde. Reaction R03313.
(3) L-Glutamate 5-semialdehyde => (S)-1-Pyrroline-5-carboxylate. L-Glutamate 5-semialdehyde <=> (S)-1-Pyrroline-5-carboxylate + H2O (R03314). Non-enzymatic.
(4) (S)-1-Pyrroline-5-carboxylate => L-Proline. L-Proline + NADP+ <=> (S)-1-Pyrroline-5-carboxylate + NADPH + H+ (R01251, EC 1.5.1.2). Catalysed by pyrroline-5-carboxylate reductase: proC (N1495_09045).

## Further reactions
- 3-Dehydroquinate => 3-Dehydroshikimate. 3-Dehydroquinate <=> 3-Dehydroshikimate + H2O (R03084, EC 4.2.1.10). Catalysed by 3-dehydroquinate dehydratase I: aroD (N1495_05935).
- Carbamoyl phosphate + L-Ornithine => L-Citrulline. Carbamoyl phosphate + L-Ornithine <=> Orthophosphate + L-Citrulline (R01398, EC 2.1.3.3). Catalysed by ornithine carbamoyltransferase: argF (N1495_03405).
- D-Ribose 5-phosphate => 5-Phospho-alpha-D-ribose 1-diphosphate. ATP + D-Ribose 5-phosphate <=> AMP + 5-Phospho-alpha-D-ribose 1-diphosphate (R01049, EC 2.7.6.1). Catalysed by ribose-phosphate pyrophosphokinase: N1495_05520.
- L-Serine => Pyruvate. L-Serine <=> Pyruvate + Ammonia (R00220, EC 4.3.1.17). Catalysed by L-serine dehydratase: sdaAB (N1495_02765), sdaAA (N1495_02770).
- (S)-1-Pyrroline-5-carboxylate => L-Proline. L-Proline + NAD+ <=> (S)-1-Pyrroline-5-carboxylate + NADH + H+ (R01248, EC 1.5.1.2). Catalysed by pyrroline-5-carboxylate reductase: proC.
- O-Phospho-L-serine => L-Cysteine. O-Phospho-L-serine + Hydrogen sulfide <=> L-Cysteine + Orthophosphate (R07274, EC 2.5.1.47). Catalysed by cysteine synthase: cysK.

This pathway is Biosynthesis of amino acids - Streptococcus didelphis.
KEGG pathway sdid01230
Class: Pathway map

This map presents a modular architecture of the biosynthesis pathways of twenty amino acids, which may be viewed as consisting of the core part and its extensions. The core part is the KEGG module for conversion of three-carbon compounds from glyceraldehyde-3P to pyruvate, together with the pathways around serine and glycine. This KEGG module is the most conserved one in the KEGG MODULE database and is found in almost all the completely sequenced genomes. The extensions are the pathways containing the reaction modules RM001, RM033, RM032, and RM002 for biosynthesis of branched-chain amino acids (left) and basic amino acids (bottom), and the pathways for biosynthesis of histidine and aromatic amino acids (top right). It is interesting to note that the so-called essential amino acids that cannot be synthesized in human and other organisms generally appear in these extensions. Furthermore, the bottom extension of basic amino acids appears to be most divergent containing multiple pathways for lysine biosynthesis and multiple gene sets for arginine biosynthesis.

## Modules complete in this genome
- Cysteine biosynthesis, serine => cysteine (M00021)
- PRPP biosynthesis, ribose-5P => PRPP (M00005)
